blankName (saracardoso/Metabolic_Models): N-glycan metabolism
Organism: Homo sapiens
84 reactions and 69 genes.

reaction | equation | compartment | EC | gene rule | PMID
MAR07274 | dolichyl-phosphate-D-mannose + G00006 → dolichyl-phosphate + G10595 + H+ | endoplasmic reticulum | 2.4.1.258 | ALG3 | -
MAR07261 | dolichyl-phosphate + H2O → dolichol + Pi | endoplasmic reticulum | 2.4.1.256 | ALG10 | - Closed in the default model.
Dolichol Diffusion, Human (Uterus) | dolichol [endoplasmic reticulum] → dolichol [cytosol] | several | 3.6.1.43 | - | - Closed in the default model.
MAR07263 | CTP + dolichol → CDP + dolichyl-phosphate + H+ | cytosol | 2.7.1.108 | DOLK | - Closed in the default model.
MAR07264 | dolichyl-phosphate + UDP-N-acetylglucosamine → N-acetyl-D-glucosaminyldiphosphodolichol + UMP | cytosol | 2.7.8.15 | DPAGT1 | -
MAR07265 | N-acetyl-D-glucosaminyldiphosphodolichol + UDP-N-acetylglucosamine → H+ + N,N-chitobiosyldiphosphodolichol + UDP | cytosol | 2.4.1.141 | ALG13 or ALG14 | -
MAR07266 | GDP-mannose + N,N-chitobiosyldiphosphodolichol → beta-D-mannosyldiacetylchitobiosyldiphosphodolichol + GDP + H+ | cytosol | 2.4.1.142 | ALG1 | -
MAR07267 | beta-D-mannosyldiacetylchitobiosyldiphosphodolichol + GDP-mannose → alpha-D-mannosyl-beta-D-mannosyl-diacetylchitobiosyldiphosphodolichol + GDP + H+ | cytosol | 2.4.1.132 | ALG2 | -
MAR07268 | alpha-D-mannosyl-beta-D-mannosyl-diacetylchitobiosyldiphosphodolichol + GDP-mannose → G00005 + GDP + H+ | cytosol | 2.4.1.257 | ALG2 | -
MAR07269 | G00005 + GDP-mannose → G10526 + GDP + H+ | cytosol | 2.4.1.131 | ALG11 | -
MAR07270 | G10526 + GDP-mannose → G00006 + GDP + H+ | cytosol | 2.4.1.131 | ALG11 | -
MAR07271 | dolichyl-phosphate + GDP-mannose → dolichyl-phosphate-D-mannose + GDP | cytosol | 2.4.1.83 | (DPM1 and DPM2 and DPM3) or ALG12 | -
UDPglucose:Dolichyl-Phosphate Beta-D-Glucosyltransferase (Liver) | dolichyl-phosphate + UDP-glucose → UDP + dolichyl-D-glucosyl-phosphate | cytosol | 2.4.1.117 | ALG5 | 8280060
Dolichyl Beta-D-Glucosyl Phosphate Flippase (Liver) | dolichyl-D-glucosyl-phosphate [cytosol] → dolichyl-D-glucosyl-phosphate [endoplasmic reticulum] | several | - | - | 12137737
MAR07279 | dolichyl-D-glucosyl-phosphate + G00007 → dolichyl-phosphate + G10598 + H+ | endoplasmic reticulum | 2.4.1.267 | ALG6 | -
MAR07278 | dolichyl-phosphate + UDP-glucose → dolichyl-D-glucosyl-phosphate + UDP | endoplasmic reticulum | 2.4.1.117 | ALG5 | -
MAR07280 | dolichyl-D-glucosyl-phosphate + G10598 → dolichyl-phosphate + G10599 + H+ | endoplasmic reticulum | 2.4.1.265 | ALG8 | -
MAR07281 | dolichyl-D-glucosyl-phosphate + G10599 → (Glc)3 (GlcNAc)2 (Man)9 (PP-Dol)1 + dolichyl-phosphate + H+ | endoplasmic reticulum | 2.4.1.256 | ALG10 or ALG10B or ALG8 | -
MAR07285 | (Glc)3 (GlcNAc)2 (Man)9 (PP-Dol)1 + [protein]-L-asparagine → (alpha-D-Glucosyl)3-(alpha-D-mannosyl)8-beta-D-mannosyl-diacetylchitobiosyl-L-asparagine (protein) + dolichyl-diphosphate + H+ | endoplasmic reticulum | 2.4.99.18 | (RPN2 and DAD1 and STT3A and RPN1 and DDOST) or (TUSC3 and RPN2 and DAD1 and STT3B and RPN1 and DDOST) | -
MAR07286 | (alpha-D-Glucosyl)3-(alpha-D-mannosyl)8-beta-D-mannosyl-diacetylchitobiosyl-L-asparagine (protein) + H2O → (alpha-D-Glucosyl)2-(alpha-D-mannosyl)8-beta-D-mannosyl-diacetylchitobiosyl-L-asparagine (protein) + glucose | endoplasmic reticulum | 3.2.1.106 | MOGS | -
MAR07287 | (alpha-D-Glucosyl)2-(alpha-D-mannosyl)8-beta-D-mannosyl-diacetylchitobiosyl-L-asparagine (protein) + H2O → (alpha-D-Glucosyl)-(alpha-D-mannosyl)8-beta-D-mannosyl-diacetylchitobiosyl-L-asparagine (protein) + glucose | endoplasmic reticulum | 3.2.1.84 | GANAB | -
MAR07288 | (alpha-D-Glucosyl)-(alpha-D-mannosyl)8-beta-D-mannosyl-diacetylchitobiosyl-L-asparagine (protein) + H2O → glucosyl-(alpha-D-mannosyl)7-beta-D-mannosyl-diacetylchitobiosyl-L-asparagine, isoform C (protein) + mannose | endoplasmic reticulum | - | - | -
MAR07291 | glucosyl-(alpha-D-mannosyl)7-beta-D-mannosyl-diacetylchitobiosyl-L-asparagine, isoform C (protein) + H2O → glucosyl-(alpha-D-mannosyl)6-beta-D-mannosyl-diacetylchitobiosyl-L-asparagine (protein) + mannose | endoplasmic reticulum | 3.2.1.113 | MAN1A1 or MAN1C1 or MAN1B1 or MAN1A2 | -
MAR07289 | (alpha-D-Glucosyl)-(alpha-D-mannosyl)8-beta-D-mannosyl-diacetylchitobiosyl-L-asparagine (protein) + H2O → glucosyl-(alpha-D-mannosyl)7-beta-D-mannosyl-diacetylchitobiosyl-L-asparagine, isoform B (protein) + mannose | endoplasmic reticulum | 3.2.1.113 | MAN1A1 or MAN1C1 or MAN1B1 or MAN1A2 | - Closed in the default model.
MAR07292 | glucosyl-(alpha-D-mannosyl)7-beta-D-mannosyl-diacetylchitobiosyl-L-asparagine, isoform B (protein) + H2O → glucosyl-(alpha-D-mannosyl)6-beta-D-mannosyl-diacetylchitobiosyl-L-asparagine (protein) + mannose | endoplasmic reticulum | - | - | - Closed in the default model.
MAR07290 | (alpha-D-Glucosyl)-(alpha-D-mannosyl)8-beta-D-mannosyl-diacetylchitobiosyl-L-asparagine (protein) + H2O → (alpha-D-mannosyl)8-beta-D-mannosyl-diacetylchitobiosyl-L-asparagine (protein) + glucose | endoplasmic reticulum | - | - | - Closed in the default model.
MAR07293 | (alpha-D-mannosyl)8-beta-D-mannosyl-diacetylchitobiosyl-L-asparagine (protein) + H2O → (alpha-D-mannosyl)7-beta-D-mannosyl-diacetylchitobiosyl-L-asparagine, isoform B (protein) + mannose | endoplasmic reticulum | 3.2.1.113 | MAN1A1 or MAN1C1 or MAN1B1 or MAN1A2 | - Closed in the default model.
MAR08691 | dolichyl-diphosphate + H2O → dolichyl-phosphate + H+ + Pi | endoplasmic reticulum | - | DOLPP1 | -
MAR08692 | dolichyl-D-glucosyl-phosphate + H2O → dolichyl-phosphate + glucose + H+ | endoplasmic reticulum | - | - | - Closed in the default model.
MAR07275 | dolichyl-phosphate-D-mannose + G10595 → dolichyl-phosphate + G10596 + H+ | endoplasmic reticulum | 2.4.1.259 | (DPM1 and DPM2 and DPM3) or ALG9 | -
MAR07276 | dolichyl-phosphate-D-mannose + G10596 → dolichyl-phosphate + G10597 + H+ | endoplasmic reticulum | 2.4.1.260 | ALG12 or ALG3 | -
MAR07277 | dolichyl-phosphate-D-mannose + G10597 → dolichyl-phosphate + G00007 + H+ | endoplasmic reticulum | 2.4.1.261 | ALG9 | -
MAR07301 | (alpha-D-Glucosyl)3-(alpha-D-mannosyl)8-beta-D-mannosyl-diacetylchitobiosyl-L-asparagine (protein) + 4 H2O → (alpha-D-mannosyl)7-beta-D-mannosyl-diacetylchitobiosyl-L-asparagine, isoform A (protein) + 3 glucose + mannose | Golgi apparatus | - | - | - Closed in the default model.
MAR07310 | (alpha-D-mannosyl)7-beta-D-mannosyl-diacetylchitobiosyl-L-asparagine, isoform A (protein) + H2O → (alpha-D-mannosyl)6-beta-D-mannosyl-diacetylchitobiosyl-L-asparagine (protein) (A) + mannose | Golgi apparatus | 3.2.1.113 | MAN1A1 or MAN1C1 or MAN1B1 or MAN1A2 | - Closed in the default model.
MAR07315 | (alpha-D-mannosyl)6-beta-D-mannosyl-diacetylchitobiosyl-L-asparagine (protein) (A) + H2O → (alpha-D-mannosyl)5-beta-D-mannosyl-diacetylchitobiosyl-L-asparagine (protein) (C) + mannose | Golgi apparatus | 3.2.1.113 | MAN1A1 or MAN1C1 or MAN1B1 or MAN1A2 | - Closed in the default model.
MAR07320 | (alpha-D-mannosyl)5-beta-D-mannosyl-diacetylchitobiosyl-L-asparagine (protein) (C) + H2O → (alpha-D-mannosyl)4-beta-D-mannosyl-diacetylchitobiosyl-L-asparagine (protein) + mannose | Golgi apparatus | 3.2.1.113 | MAN1A1 or MAN1C1 or MAN1B1 or MAN1A2 | - Closed in the default model.
MAR07323 | (alpha-D-mannosyl)4-beta-D-mannosyl-diacetylchitobiosyl-L-asparagine (protein) + UDP-N-acetylglucosamine → H+ + nm4masn + UDP | Golgi apparatus | 2.4.1.101 | MGAT1 | -
MAR07324 | 2 H2O + nm4masn → 2 mannose + nm2masn | Golgi apparatus | 3.2.1.114 | MAN2A1 or MAN2A2 | -
MAR07325 | nm2masn + UDP-N-acetylglucosamine → H+ + n2m2masn + UDP | Golgi apparatus | 2.4.1.143 | MGAT2 | -
MAR07326 | n2m2masn + UDP-N-acetylglucosamine → H+ + n2m2nmasn + UDP | Golgi apparatus | 2.4.1.144 | MGAT3 | - Closed in the default model.
MAR07327 | n2m2masn + UDP-N-acetylglucosamine → G00020 + H+ + UDP | Golgi apparatus | 2.4.1.145 | MGAT4A or MGAT4B or MGAT4C | -
MAR07328 | G00020 + UDP-N-acetylglucosamine → G00021 + H+ + UDP | Golgi apparatus | 2.4.1.155 | MGAT5 | -
MAR07329 | G00021 + UDP-N-acetylglucosamine → G00022 + H+ + UDP | Golgi apparatus | 2.4.1.201 | MGAT4C | 10570912
MAR07332 | GDP-L-fucose + n2m2masn → fn2m2masn + GDP + H+ | Golgi apparatus | 2.4.1.68 | FUT8 | - Closed in the default model.
MAR07333 | fn2m2masn + 2 UDP-galactose → 2 H+ + l2fn2m2masn + 2 UDP | Golgi apparatus | 2.4.1.38 | B4GALT1 or B4GALT2 or B4GALT5 or B4GALT3 | - Closed in the default model.
MAR07334 | 2 CMP-N-acetylneuraminate + l2fn2m2masn → 2 CMP + 2 H+ + PA6 | Golgi apparatus | 2.4.99.1 | ST6GAL1 or ST6GAL2 | - Closed in the default model.
MAR08693 | n2m2masn + UDP-N-acetylglucosamine → H+ + n3m2masn + UDP | Golgi apparatus | 2.4.1.145 | MGAT4A or MGAT4B or MGAT4C | -
MAR08694 | n3m2masn + UDP-N-acetylglucosamine → H+ + n4m2masn + UDP | Golgi apparatus | 2.4.1.155 | MGAT5 | -
MAR08695 | n4m2masn + UDP-N-acetylglucosamine → H+ + n5m2masn + UDP | Golgi apparatus | - | - | -
MAR07313 | (alpha-D-mannosyl)7-beta-D-mannosyl-diacetylchitobiosyl-L-asparagine, isoform A (protein) + H2O → (alpha-D-mannosyl)6-beta-D-mannosyl-diacetylchitobiosyl-L-asparagine (protein) (C) + mannose | Golgi apparatus | 3.2.1.113 | MAN1A1 or MAN1C1 or MAN1B1 or MAN1A2 | - Closed in the default model.
MAR07319 | (alpha-D-mannosyl)6-beta-D-mannosyl-diacetylchitobiosyl-L-asparagine (protein) (C) + H2O → (alpha-D-mannosyl)5-beta-D-mannosyl-diacetylchitobiosyl-L-asparagine (protein) (C) + mannose | Golgi apparatus | 3.2.1.113 | MAN1A1 or MAN1C1 or MAN1B1 or MAN1A2 | - Closed in the default model.
MAR07302 | (alpha-D-Glucosyl)2-(alpha-D-mannosyl)8-beta-D-mannosyl-diacetylchitobiosyl-L-asparagine (protein) + 3 H2O → (alpha-D-mannosyl)7-beta-D-mannosyl-diacetylchitobiosyl-L-asparagine, isoform A (protein) + 2 glucose + mannose | Golgi apparatus | - | - | - Closed in the default model.
MAR07303 | (alpha-D-Glucosyl)-(alpha-D-mannosyl)8-beta-D-mannosyl-diacetylchitobiosyl-L-asparagine (protein) + 2 H2O → (alpha-D-mannosyl)7-beta-D-mannosyl-diacetylchitobiosyl-L-asparagine, isoform A (protein) + glucose + mannose | Golgi apparatus | - | - | - Closed in the default model.
MAR07304 | glucosyl-(alpha-D-mannosyl)7-beta-D-mannosyl-diacetylchitobiosyl-L-asparagine, isoform C (protein) + 2 H2O → (alpha-D-mannosyl)6-beta-D-mannosyl-diacetylchitobiosyl-L-asparagine (protein) (C) + glucose + mannose | Golgi apparatus | - | - | - Closed in the default model.
MAR07305 | glucosyl-(alpha-D-mannosyl)7-beta-D-mannosyl-diacetylchitobiosyl-L-asparagine, isoform B (protein) + 2 H2O → (alpha-D-mannosyl)6-beta-D-mannosyl-diacetylchitobiosyl-L-asparagine (protein) (B2) + glucose + mannose | Golgi apparatus | - | - | - Closed in the default model.
MAR07317 | (alpha-D-mannosyl)6-beta-D-mannosyl-diacetylchitobiosyl-L-asparagine (protein) (B2) + H2O → (alpha-D-mannosyl)5-beta-D-mannosyl-diacetylchitobiosyl-L-asparagine (protein) (B1) + mannose | Golgi apparatus | 3.2.1.113 | MAN1A1 or MAN1C1 or MAN1B1 or MAN1A2 | - Closed in the default model.
MAR07321 | (alpha-D-mannosyl)5-beta-D-mannosyl-diacetylchitobiosyl-L-asparagine (protein) (B1) + H2O → (alpha-D-mannosyl)4-beta-D-mannosyl-diacetylchitobiosyl-L-asparagine (protein) + mannose | Golgi apparatus | 3.2.1.113 | MAN1A1 or MAN1C1 or MAN1B1 or MAN1A2 | -
MAR07318 | (alpha-D-mannosyl)6-beta-D-mannosyl-diacetylchitobiosyl-L-asparagine (protein) (B2) + H2O → (alpha-D-mannosyl)5-beta-D-mannosyl-diacetylchitobiosyl-L-asparagine (protein) (B2) + mannose | Golgi apparatus | 3.2.1.113 | MAN1A1 or MAN1C1 or MAN1B1 or MAN1A2 | - Closed in the default model.
MAR07322 | (alpha-D-mannosyl)5-beta-D-mannosyl-diacetylchitobiosyl-L-asparagine (protein) (B2) + H2O → (alpha-D-mannosyl)4-beta-D-mannosyl-diacetylchitobiosyl-L-asparagine (protein) + mannose | Golgi apparatus | 3.2.1.113 | MAN1A1 or MAN1C1 or MAN1B1 or MAN1A2 | - Closed in the default model.
MAR07306 | glucosyl-(alpha-D-mannosyl)6-beta-D-mannosyl-diacetylchitobiosyl-L-asparagine (protein) + 2 H2O → (alpha-D-mannosyl)5-beta-D-mannosyl-diacetylchitobiosyl-L-asparagine (protein) (B1) + glucose + mannose | Golgi apparatus | - | - | -
MAR07308 | (alpha-D-mannosyl)8-beta-D-mannosyl-diacetylchitobiosyl-L-asparagine (protein) + H2O → (alpha-D-mannosyl)7-beta-D-mannosyl-diacetylchitobiosyl-L-asparagine, isoform A (protein) + mannose | Golgi apparatus | 3.2.1.113 | MAN1A1 or MAN1C1 or MAN1B1 or MAN1A2 | - Closed in the default model.
MAR07309 | (alpha-D-mannosyl)8-beta-D-mannosyl-diacetylchitobiosyl-L-asparagine (protein) + H2O → (alpha-D-mannosyl)7-beta-D-mannosyl-diacetylchitobiosyl-L-asparagine, isoform C (protein) + mannose | Golgi apparatus | 3.2.1.113 | MAN1A1 or MAN1C1 or MAN1B1 or MAN1A2 | - Closed in the default model.
MAR07314 | (alpha-D-mannosyl)7-beta-D-mannosyl-diacetylchitobiosyl-L-asparagine, isoform C (protein) + H2O → (alpha-D-mannosyl)6-beta-D-mannosyl-diacetylchitobiosyl-L-asparagine (protein) (C) + mannose | Golgi apparatus | 3.2.1.113 | MAN1A1 or MAN1C1 or MAN1B1 or MAN1A2 | - Closed in the default model.
MAR07311 | (alpha-D-mannosyl)7-beta-D-mannosyl-diacetylchitobiosyl-L-asparagine, isoform B (protein) + H2O → (alpha-D-mannosyl)6-beta-D-mannosyl-diacetylchitobiosyl-L-asparagine (protein) (B1) + mannose | Golgi apparatus | 3.2.1.113 | MAN1A1 or MAN1C1 or MAN1B1 or MAN1A2 | - Closed in the default model.
MAR07316 | (alpha-D-mannosyl)6-beta-D-mannosyl-diacetylchitobiosyl-L-asparagine (protein) (B1) + H2O → (alpha-D-mannosyl)5-beta-D-mannosyl-diacetylchitobiosyl-L-asparagine (protein) (B1) + mannose | Golgi apparatus | 3.2.1.113 | MAN1A1 or MAN1C1 or MAN1B1 or MAN1A2 | - Closed in the default model.
MAR07312 | (alpha-D-mannosyl)7-beta-D-mannosyl-diacetylchitobiosyl-L-asparagine, isoform B (protein) + H2O → (alpha-D-mannosyl)6-beta-D-mannosyl-diacetylchitobiosyl-L-asparagine (protein) (B2) + mannose | Golgi apparatus | 3.2.1.113 | MAN1A1 or MAN1C1 or MAN1B1 or MAN1A2 | - Closed in the default model.
MAR07580 | H2O + PA6 → 6-deoxy-L-galactose + de-Fuc form of PA6 | extracellular | 3.2.1.51 | FUCA2 or FUCA1 | - Closed in the default model.
MAR07582 | H2O + PA6 → 6-deoxy-L-galactose + de-Fuc form of PA6 | lysosome | 3.2.1.51 | FUCA2 or FUCA1 | - Closed in the default model.
MAR07574 | de-Fuc form of PA6 + H2O → [protein]-L-asparagine + de-Fuc form of PA6 (wo peptide linkage) | lysosome | 3.5.1.26 | AGA | - Closed in the default model.
MAR07575 | de-Fuc form of PA6 (wo peptide linkage) + H2O → de-Fuc, GlcNAc removed PA6 (wo peptide linkage) + N-acetylglucosamine | lysosome | 3.2.1.96 | ENGASE | -
MAR07576 | de-Fuc, GlcNAc removed PA6 (wo peptide linkage) + 2 H2O → l2n2m2mn + 2 N-acetylneuraminate | lysosome | 3.4.16.5, 3.2.1.18, 3.2.1.23 | CTSA or NEU2 or NEU3 or GLB1 or NEU4 or NEU1 | -
MAR07577 | 2 H2O + l2n2m2mn → 2 galactose + n2m2mn | lysosome | 3.1.6.4, 3.2.1.18, 3.2.1.23, 3.4.16.5 | CTSA and GALNS and GLB1 and NEU1 | -
MAR07578 | 2 H2O + n2m2mn → (alpha-D-mannosyl)2-beta-D-mannosyl-N-acetylglucosamine + 2 N-acetylglucosamine | lysosome | 3.2.1.52 | HEXB or HEXD or HEXA | -
MAR07428 | (alpha-D-mannosyl)2-beta-D-mannosyl-N-acetylglucosamine + 2 H2O → beta-1,4-mannose-N-acetylglucosamine + 2 mannose | lysosome | 3.2.1.24 | MAN2B2 or MAN2B1 or MAN2C1 | -
MAR07429 | beta-1,4-mannose-N-acetylglucosamine + H2O → mannose + N-acetylglucosamine | lysosome | 3.2.1.25 | MANBA | -
MAR07585 | H2O + n2m2nmasn → [protein]-L-asparagine + n2m2nm | lysosome | 3.5.1.26 | AGA | - Closed in the default model.
MAR07586 | H2O + n2m2nm → n2m2nmn + N-acetylglucosamine | lysosome | - | ENGASE | - Closed in the default model.
MAR07587 | 3 H2O + n2m2nmn → (alpha-D-mannosyl)2-beta-D-mannosyl-N-acetylglucosamine + 3 N-acetylglucosamine | lysosome | 3.2.1.52 | HEXB or HEXD or HEXA | - Closed in the default model.
MAR01532 | PPi + trans,trans,cis-geranyl-geranyl-pp ⇌ dimethylallyl-PP + farnesyl-PP | cytosol | 2.5.1.10 | GGPS1 or FDPS | 9741684, 9054372
Farnesyltranstransferase (Trans, Trans, Cis-Geranylgeranyl Diphosphate-Generating) | farnesyl-PP + isopentenyl-pPP → PPi + trans,trans,cis-geranyl-geranyl-pp | cytosol | 6.3.2.17 | - | -
MAR07254 | 16 isopentenyl-pPP + trans,trans,cis-geranyl-geranyl-pp → dehydrodolichol-diphosphate + 16 PPi | cytosol | 2.5.1.87 | DHDDS | - Closed in the default model.
MAR07258 | dehydrodolichol-diphosphate + H2O → dehydrodolichol-phosphate + H+ + Pi | cytosol | - | - | - Closed in the default model.
MAR07259 | dehydrodolichol-phosphate + H2O → dehydrodolichol + Pi | cytosol | - | - | - Closed in the default model.
MAR07260 | dehydrodolichol + H+ + NADPH → dolichol + NADP+ | cytosol | - | - | - Closed in the default model.

Genes: GGPS1, FDPS, DHDDS, ALG10, DOLK, DPAGT1, ALG13, ALG14, ALG1, ALG2, ALG11, DPM1, DPM2, DPM3, ALG12, ALG3, ALG9, ALG5, ALG6, ALG8, ALG10B, RPN2, DAD1, STT3A, RPN1, DDOST, TUSC3, STT3B, MOGS, GANAB, MAN1A1, MAN1C1, MAN1B1, MAN1A2, MGAT1, MAN2A1, MAN2A2, MGAT2, MGAT3, MGAT4A, MGAT4B, MGAT4C, MGAT5, FUT8, B4GALT1, B4GALT2, B4GALT5, B4GALT3, ST6GAL1, ST6GAL2, MAN2B2, MAN2B1, MAN2C1, MANBA, AGA, ENGASE, CTSA, NEU2, NEU3, GLB1, NEU4, NEU1, GALNS, HEXB, HEXD, HEXA, FUCA2, FUCA1, DOLPP1